AGORA2 Turicibacter sanguinis PC909: Heme synthesis
Organism: Turicibacter sanguinis PC909
5 reactions and 5 genes.

- Coproporphyrinogen III + 2 H+ + O2 → 2 CO2 + 2 H2O + Protoporphyrinogen IX in the cytosol. Coproporphyrinogen Oxidase (O2 Required) (EC 1.3.3.3), encoded by CUW_RS00765.
- L-Glutamate 1-semialdehyde ⇌ 5-Amino-4-oxopentanoate in the cytosol. glutamate-1-semialdehyde aminotransferase (EC 5.4.3.8), encoded by CUW_RS01860.
- 2 5-Amino-4-oxopentanoate → 2 H2O + H+ + Porphobilinogen in the cytosol. Porphobilinogen Synthase (EC 4.2.1.24), encoded by CUW_RS01880.
- H2O + 4 Porphobilinogen → Hydroxymethylbilane + 4 Ammonium in the cytosol. Hydroxymethylbilane Synthase (EC 2.5.1.61, 4.3.1.8), encoded by CUW_RS01870.
- Hydroxymethylbilane → H2O + Uroporphyrinogen III in the cytosol. Uroporphyrinogen-Iii Synthase (EC 4.2.1.75), encoded by CUW_RS01875.

Genes: CUW_RS00765, CUW_RS01860, CUW_RS01870, CUW_RS01880, CUW_RS01875